One subsystem of AGORA2 Escherichia coli PA38, a genome-scale metabolic model of Escherichia coli PA38, version 2.01: 8 reactions and 14 genes.

1. (5-Glutamyl)-peptide:amino-acid 5-glutamyltransferase, EC 2.3.2.2
   L-3-Cyanoalanine + L-glutamate + H+ <-> gamma-Glutamyl-beta-cyanoalanine + H2O  (cytosol)
   Genes: BC11_RS05490

2. (5-Glutamyl)-peptide:amino-acid 5-glutamyltransferase, EC 2.3.2.2
   L-3-Cyanoalanine + L-glutamate + 2 H+ -> gamma-Glutamyl-3-aminopropiononitrile + CO2 + H2O  (cytosol)
   Genes: BC11_RS05490

3. Alanyl Aminopeptidase (Cys-Gly), EC 3.4.11.1, 3.4.11.2, 3.4.11.23, 3.4.13.-, 3.4.13.18
   L-cysteinylglycine + H2O -> L-cysteine + Glycine  (cytosol)
   Genes: BC11_RS23945 or BC11_RS01090 or BC11_RS10390 or BC11_RS19650 or BC11_RS23460 or (BC11_RS28380 or BC11_RS28385) or BC11_RS09740 or (BC11_RS00845 or BC11_RS28385 or BC11_RS28380)

4. Gamma-Glutamylcysteine Synthetase, EC 6.3.2.2
   ATP + L-cysteine + L-glutamate -> ADP + gamma-L-Glutamyl-L-cysteine + H+ + phosphate  (cytosol)
   Genes: BC11_RS09090

5. Glutathione Synthetase, EC 6.3.2.3
   ATP + gamma-L-Glutamyl-L-cysteine + Glycine -> ADP + Reduced glutathione + H+ + phosphate  (cytosol)
   Genes: BC11_RS07770

6. Glutathione Peroxidase, EC 1.11.1.9
   2 Reduced glutathione + Hydrogen peroxide -> Oxidized glutathione + 2 H2O  (cytosol)
   Genes: BC11_RS14190

7. glutathione disulfide reductase, EC 1.8.1.7
   2 Reduced glutathione + NADP+ <-> Oxidized glutathione + H+ + NADPH  (cytosol)
   Genes: BC11_RS05105

8. Gamma-glutamyltransferase, EC 2.3.2.2
   L-cysteinylglycine + L-glutamate -> Reduced glutathione + H2O  (cytosol)
   Genes: BC11_RS05490

Subsystem: Glutathione metabolism